A KEGG organism pathway
Organism: Rhodamnia argentea (silver malletwood) (Eukaryotes > Plants > Eudicots > Myrtle family)
Derived from the reference map by orthology, which does not show that the pathway is active here.

[Reaction sequence 1]
1. Acetyl-[acyl-carrier protein] + Malonyl-[acyl-carrier protein] => Acetoacetyl-[acp]. Acetyl-[acyl-carrier protein] + Malonyl-[acyl-carrier protein] <=> Acetoacetyl-[acp] + CO2 + Acyl-carrier protein (R04355, EC 2.3.1.179). Catalysed by 3-oxoacyl-[acyl-carrier-protein] synthase II: 115740851, 115740951, 115746735, 115750864, 115755984, 125316619.
2. Acetoacetyl-[acp] => (3R)-3-Hydroxybutanoyl-[acyl-carrier protein]. (3R)-3-Hydroxybutanoyl-[acyl-carrier protein] + NADP+ <=> Acetoacetyl-[acp] + NADPH + H+ (R04533, EC 1.1.1.100). Catalysed by 3-oxoacyl-[acyl-carrier protein] reductase: 115730497, 115737643, 115737644, 115738964, 115749348.
3. (3R)-3-Hydroxybutanoyl-[acyl-carrier protein] => But-2-enoyl-[acyl-carrier protein]. (3R)-3-Hydroxybutanoyl-[acyl-carrier protein] <=> But-2-enoyl-[acyl-carrier protein] + H2O (R04428, EC 4.2.1.59). Catalysed by 3-hydroxyacyl-[acyl-carrier-protein] dehydratase: 115747285.
4. But-2-enoyl-[acyl-carrier protein] => Butyryl-[acp]. Butyryl-[acp] + NAD+ <=> But-2-enoyl-[acyl-carrier protein] + NADH + H+ (R04429, EC 1.3.1.9). Catalysed by enoyl-[acyl-carrier protein] reductase I: 115728287, 115731058. Alternatively: Butyryl-[acp] + NADP+ <=> But-2-enoyl-[acyl-carrier protein] + NADPH + H+ (R04430, EC 1.3.1.10, 1.3.1.-). Catalysed by enoyl-[acyl-carrier protein] reductase I: 115728287, 115731058; mitochondrial enoyl-[acyl-carrier protein] reductase / trans-2-enoyl-CoA reductase: 115752189.
5. Butyryl-[acp] + Malonyl-[acyl-carrier protein] => 3-Oxohexanoyl-[acp]. Butyryl-[acp] + Malonyl-[acyl-carrier protein] <=> 3-Oxohexanoyl-[acp] + CO2 + Acyl-carrier protein (R04952, EC 2.3.1.179). Catalysed by 3-oxoacyl-[acyl-carrier-protein] synthase II: 115740851, 115740951, 115746735, 115750864, 115755984, 125316619.
6. 3-Oxohexanoyl-[acp] => (3R)-3-Hydroxyhexanoyl-[acyl-carrier protein]. (3R)-3-Hydroxyhexanoyl-[acyl-carrier protein] + NADP+ <=> 3-Oxohexanoyl-[acp] + NADPH + H+ (R04953, EC 1.1.1.100). Catalysed by 3-oxoacyl-[acyl-carrier protein] reductase: 115730497, 115737643, 115737644, 115738964, 115749348.
7. (3R)-3-Hydroxyhexanoyl-[acyl-carrier protein] => trans-Hex-2-enoyl-[acp]. (3R)-3-Hydroxyhexanoyl-[acyl-carrier protein] <=> trans-Hex-2-enoyl-[acp] + H2O (R04954, EC 4.2.1.59). Catalysed by 3-hydroxyacyl-[acyl-carrier-protein] dehydratase: 115747285.
8. trans-Hex-2-enoyl-[acp] => Hexanoyl-[acp]. Hexanoyl-[acp] + NAD+ <=> trans-Hex-2-enoyl-[acp] + NADH + H+ (R04955, EC 1.3.1.9). Catalysed by enoyl-[acyl-carrier protein] reductase I: 115728287, 115731058. Alternatively: Hexanoyl-[acp] + NADP+ <=> trans-Hex-2-enoyl-[acp] + NADPH + H+ (R04956, EC 1.3.1.10, 1.3.1.-). Catalysed by enoyl-[acyl-carrier protein] reductase I: 115728287, 115731058; mitochondrial enoyl-[acyl-carrier protein] reductase / trans-2-enoyl-CoA reductase: 115752189.
9. Hexanoyl-[acp] + Malonyl-[acyl-carrier protein] => 3-Oxooctanoyl-[acp]. Hexanoyl-[acp] + Malonyl-[acyl-carrier protein] <=> 3-Oxooctanoyl-[acp] + CO2 + Acyl-carrier protein (R04957, EC 2.3.1.179). Catalysed by 3-oxoacyl-[acyl-carrier-protein] synthase II: 115740851, 115740951, 115746735, 115750864, 115755984, 125316619.
10. 3-Oxooctanoyl-[acp] => (3R)-3-Hydroxyoctanoyl-[acyl-carrier protein]. (3R)-3-Hydroxyoctanoyl-[acyl-carrier protein] + NADP+ <=> 3-Oxooctanoyl-[acp] + NADPH + H+ (R04536, EC 1.1.1.100). Catalysed by 3-oxoacyl-[acyl-carrier protein] reductase: 115730497, 115737643, 115737644, 115738964, 115749348.
11. (3R)-3-Hydroxyoctanoyl-[acyl-carrier protein] => trans-Oct-2-enoyl-[acp]. (3R)-3-Hydroxyoctanoyl-[acyl-carrier protein] <=> trans-Oct-2-enoyl-[acp] + H2O (R04537, EC 4.2.1.59). Catalysed by 3-hydroxyacyl-[acyl-carrier-protein] dehydratase: 115747285.
12. trans-Oct-2-enoyl-[acp] => Octanoyl-[acp]. Octanoyl-[acp] + NAD+ <=> trans-Oct-2-enoyl-[acp] + NADH + H+ (R04958, EC 1.3.1.9). Catalysed by enoyl-[acyl-carrier protein] reductase I: 115728287, 115731058. Alternatively: Octanoyl-[acp] + NADP+ <=> trans-Oct-2-enoyl-[acp] + NADPH + H+ (R04959, EC 1.3.1.10, 1.3.1.-). Catalysed by enoyl-[acyl-carrier protein] reductase I: 115728287, 115731058; mitochondrial enoyl-[acyl-carrier protein] reductase / trans-2-enoyl-CoA reductase: 115752189.
13. Octanoyl-[acp] + Malonyl-[acyl-carrier protein] => 3-Oxodecanoyl-[acp]. Octanoyl-[acp] + Malonyl-[acyl-carrier protein] <=> 3-Oxodecanoyl-[acp] + CO2 + Acyl-carrier protein (R04960, EC 2.3.1.179). Catalysed by 3-oxoacyl-[acyl-carrier-protein] synthase II: 115740851, 115740951, 115746735, 115750864, 115755984, 125316619.
14. 3-Oxodecanoyl-[acp] => (3R)-3-Hydroxydecanoyl-[acyl-carrier protein]. (3R)-3-Hydroxydecanoyl-[acyl-carrier protein] + NADP+ <=> 3-Oxodecanoyl-[acp] + NADPH (R04534, EC 1.1.1.100). Catalysed by 3-oxoacyl-[acyl-carrier protein] reductase: 115730497, 115737643, 115737644, 115738964, 115749348.
15. (3R)-3-Hydroxydecanoyl-[acyl-carrier protein] => trans-Dec-2-enoyl-[acp]. (3R)-3-Hydroxydecanoyl-[acyl-carrier protein] <=> trans-Dec-2-enoyl-[acp] + H2O (R04535, EC 4.2.1.59). Catalysed by 3-hydroxyacyl-[acyl-carrier-protein] dehydratase: 115747285.
16. trans-Dec-2-enoyl-[acp] => Decanoyl-[acp]. Decanoyl-[acp] + NAD+ <=> trans-Dec-2-enoyl-[acp] + NADH + H+ (R04961, EC 1.3.1.9). Catalysed by enoyl-[acyl-carrier protein] reductase I: 115728287, 115731058. Alternatively: Decanoyl-[acp] + NADP+ <=> trans-Dec-2-enoyl-[acp] + NADPH + H+ (R04962, EC 1.3.1.10, 1.3.1.-). Catalysed by enoyl-[acyl-carrier protein] reductase I: 115728287, 115731058; mitochondrial enoyl-[acyl-carrier protein] reductase / trans-2-enoyl-CoA reductase: 115752189.
17. Decanoyl-[acp] + Malonyl-[acyl-carrier protein] => 3-Oxododecanoyl-[acp]. Decanoyl-[acp] + Malonyl-[acyl-carrier protein] <=> 3-Oxododecanoyl-[acp] + CO2 + Acyl-carrier protein (R04963, EC 2.3.1.179). Catalysed by 3-oxoacyl-[acyl-carrier-protein] synthase II: 115740851, 115740951, 115746735, 115750864, 115755984, 125316619.
18. 3-Oxododecanoyl-[acp] => (3R)-3-Hydroxydodecanoyl-[acyl-carrier protein]. (3R)-3-Hydroxydodecanoyl-[acyl-carrier protein] + NADP+ <=> 3-Oxododecanoyl-[acp] + NADPH + H+ (R04964, EC 1.1.1.100). Catalysed by 3-oxoacyl-[acyl-carrier protein] reductase: 115730497, 115737643, 115737644, 115738964, 115749348.
19. (3R)-3-Hydroxydodecanoyl-[acyl-carrier protein] => trans-Dodec-2-enoyl-[acp]. (3R)-3-Hydroxydodecanoyl-[acyl-carrier protein] <=> trans-Dodec-2-enoyl-[acp] + H2O (R04965, EC 4.2.1.59). Catalysed by 3-hydroxyacyl-[acyl-carrier-protein] dehydratase: 115747285.
20. trans-Dodec-2-enoyl-[acp] => Dodecanoyl-[acyl-carrier protein]. Dodecanoyl-[acyl-carrier protein] + NAD+ <=> trans-Dodec-2-enoyl-[acp] + NADH + H+ (R04724, EC 1.3.1.9). Catalysed by enoyl-[acyl-carrier protein] reductase I: 115728287, 115731058. Alternatively: Dodecanoyl-[acyl-carrier protein] + NADP+ <=> trans-Dodec-2-enoyl-[acp] + NADPH + H+ (R04725, EC 1.3.1.10, 1.3.1.-). Catalysed by enoyl-[acyl-carrier protein] reductase I: 115728287, 115731058; mitochondrial enoyl-[acyl-carrier protein] reductase / trans-2-enoyl-CoA reductase: 115752189.
21. Dodecanoyl-[acyl-carrier protein] + Malonyl-[acyl-carrier protein] => 3-Oxotetradecanoyl-[acp]. Dodecanoyl-[acyl-carrier protein] + Malonyl-[acyl-carrier protein] <=> 3-Oxotetradecanoyl-[acp] + CO2 + Acyl-carrier protein (R04726, EC 2.3.1.179). Catalysed by 3-oxoacyl-[acyl-carrier-protein] synthase II: 115740851, 115740951, 115746735, 115750864, 115755984, 125316619.
22. 3-Oxotetradecanoyl-[acp] => (3R)-3-Hydroxytetradecanoyl-[acyl-carrier protein]. (3R)-3-Hydroxytetradecanoyl-[acyl-carrier protein] + NADP+ <=> 3-Oxotetradecanoyl-[acp] + NADPH + H+ (R04566, EC 1.1.1.100). Catalysed by 3-oxoacyl-[acyl-carrier protein] reductase: 115730497, 115737643, 115737644, 115738964, 115749348.
23. (3R)-3-Hydroxytetradecanoyl-[acyl-carrier protein] => trans-Tetradec-2-enoyl-[acp]. (3R)-3-Hydroxytetradecanoyl-[acyl-carrier protein] <=> trans-Tetradec-2-enoyl-[acp] + H2O (R04568, EC 4.2.1.59). Catalysed by 3-hydroxyacyl-[acyl-carrier-protein] dehydratase: 115747285.
24. trans-Tetradec-2-enoyl-[acp] => Tetradecanoyl-[acp]. Tetradecanoyl-[acp] + NAD+ <=> trans-Tetradec-2-enoyl-[acp] + NADH + H+ (R04966, EC 1.3.1.9). Catalysed by enoyl-[acyl-carrier protein] reductase I: 115728287, 115731058. Alternatively: Tetradecanoyl-[acp] + NADP+ <=> trans-Tetradec-2-enoyl-[acp] + NADPH + H+ (R04967, EC 1.3.1.10, 1.3.1.-). Catalysed by enoyl-[acyl-carrier protein] reductase I: 115728287, 115731058; mitochondrial enoyl-[acyl-carrier protein] reductase / trans-2-enoyl-CoA reductase: 115752189.
25. Tetradecanoyl-[acp] + Malonyl-[acyl-carrier protein] => 3-Oxohexadecanoyl-[acp]. Tetradecanoyl-[acp] + Malonyl-[acyl-carrier protein] <=> 3-Oxohexadecanoyl-[acp] + CO2 + Acyl-carrier protein (R04968, EC 2.3.1.179). Catalysed by 3-oxoacyl-[acyl-carrier-protein] synthase II: 115740851, 115740951, 115746735, 115750864, 115755984, 125316619.
26. 3-Oxohexadecanoyl-[acp] => (3R)-3-Hydroxypalmitoyl-[acyl-carrier protein]. (3R)-3-Hydroxypalmitoyl-[acyl-carrier protein] + NADP+ <=> 3-Oxohexadecanoyl-[acp] + NADPH + H+ (R04543, EC 1.1.1.100). Catalysed by 3-oxoacyl-[acyl-carrier protein] reductase: 115730497, 115737643, 115737644, 115738964, 115749348.
27. (3R)-3-Hydroxypalmitoyl-[acyl-carrier protein] => trans-Hexadec-2-enoyl-[acp]. (3R)-3-Hydroxypalmitoyl-[acyl-carrier protein] <=> trans-Hexadec-2-enoyl-[acp] + H2O (R04544, EC 4.2.1.59). Catalysed by 3-hydroxyacyl-[acyl-carrier-protein] dehydratase: 115747285.
28. trans-Hexadec-2-enoyl-[acp] => Hexadecanoyl-[acp]. Hexadecanoyl-[acp] + NAD+ <=> trans-Hexadec-2-enoyl-[acp] + NADH + H+ (R04969, EC 1.3.1.9). Catalysed by enoyl-[acyl-carrier protein] reductase I: 115728287, 115731058. Alternatively: Hexadecanoyl-[acp] + NADP+ <=> trans-Hexadec-2-enoyl-[acp] + NADPH + H+ (R04970, EC 1.3.1.10, 1.3.1.-). Catalysed by enoyl-[acyl-carrier protein] reductase I: 115728287, 115731058; mitochondrial enoyl-[acyl-carrier protein] reductase / trans-2-enoyl-CoA reductase: 115752189.

[Reaction sequence 2]
1. Palmitoyl-CoA => trans-Hexadec-2-enoyl-CoA. Palmitoyl-CoA + FAD <=> trans-Hexadec-2-enoyl-CoA + FADH2 (R01279, EC 1.3.3.6, 1.3.8.7). Catalysed by acyl-CoA oxidase: 115727278, 115738894, 115745769, 115754476; acyl-CoA dehydrogenase: 115755884.
2. trans-Hexadec-2-enoyl-CoA <=> (S)-3-Hydroxyhexadecanoyl-CoA. (S)-3-Hydroxyhexadecanoyl-CoA <=> trans-Hexadec-2-enoyl-CoA + H2O (R04738, EC 4.2.1.17). Catalysed by enoyl-CoA hydratase: 115739273; enoyl-CoA hydratase/3-hydroxyacyl-CoA dehydrogenase: 115727789, 115740609, 115751746.
3. (S)-3-Hydroxyhexadecanoyl-CoA <=> 3-Oxopalmitoyl-CoA. (S)-3-Hydroxyhexadecanoyl-CoA + NAD+ <=> 3-Oxopalmitoyl-CoA + NADH + H+ (R04737, EC 1.1.1.211, 1.1.1.35). Catalysed by enoyl-CoA hydratase/3-hydroxyacyl-CoA dehydrogenase: 115727789, 115740609, 115751746.
4. 3-Oxopalmitoyl-CoA <=> Tetradecanoyl-CoA + Acetyl-CoA. Tetradecanoyl-CoA + Acetyl-CoA <=> CoA + 3-Oxopalmitoyl-CoA (R03991, EC 2.3.1.16). Catalysed by acetyl-CoA acyltransferase 1: 115742470, 115743399.
5. Tetradecanoyl-CoA => trans-Tetradec-2-enoyl-CoA. Tetradecanoyl-CoA + FAD <=> trans-Tetradec-2-enoyl-CoA + FADH2 (R03990, EC 1.3.3.6, 1.3.8.7). Catalysed by acyl-CoA oxidase: 115727278, 115738894, 115745769, 115754476; acyl-CoA dehydrogenase: 115755884.
6. trans-Tetradec-2-enoyl-CoA <=> (S)-3-Hydroxytetradecanoyl-CoA. (S)-3-Hydroxytetradecanoyl-CoA <=> trans-Tetradec-2-enoyl-CoA + H2O (R04740, EC 4.2.1.17). Catalysed by enoyl-CoA hydratase: 115739273; enoyl-CoA hydratase/3-hydroxyacyl-CoA dehydrogenase: 115727789, 115740609, 115751746.
7. (S)-3-Hydroxytetradecanoyl-CoA <=> 3-Oxotetradecanoyl-CoA. (S)-3-Hydroxytetradecanoyl-CoA + NAD+ <=> 3-Oxotetradecanoyl-CoA + NADH (R04739, EC 1.1.1.211, 1.1.1.35). Catalysed by enoyl-CoA hydratase/3-hydroxyacyl-CoA dehydrogenase: 115727789, 115740609, 115751746.
8. 3-Oxotetradecanoyl-CoA <=> Lauroyl-CoA + Acetyl-CoA. Lauroyl-CoA + Acetyl-CoA <=> CoA + 3-Oxotetradecanoyl-CoA (R03858, EC 2.3.1.16). Catalysed by acetyl-CoA acyltransferase 1: 115742470, 115743399.
9. Lauroyl-CoA => 2-trans-Dodecenoyl-CoA. Lauroyl-CoA + FAD <=> 2-trans-Dodecenoyl-CoA + FADH2 (R03857, EC 1.3.3.6, 1.3.8.7). Catalysed by acyl-CoA oxidase: 115727278, 115738894, 115745769, 115754476; acyl-CoA dehydrogenase: 115755884.
10. 2-trans-Dodecenoyl-CoA <=> (S)-3-Hydroxydodecanoyl-CoA. (S)-3-Hydroxydodecanoyl-CoA <=> 2-trans-Dodecenoyl-CoA + H2O (R04170, EC 4.2.1.17). Catalysed by enoyl-CoA hydratase: 115739273; enoyl-CoA hydratase/3-hydroxyacyl-CoA dehydrogenase: 115727789, 115740609, 115751746.
11. (S)-3-Hydroxydodecanoyl-CoA <=> 3-Oxododecanoyl-CoA. (S)-3-Hydroxydodecanoyl-CoA + NAD+ <=> 3-Oxododecanoyl-CoA + NADH + H+ (R04741, EC 1.1.1.211, 1.1.1.35). Catalysed by enoyl-CoA hydratase/3-hydroxyacyl-CoA dehydrogenase: 115727789, 115740609, 115751746.
12. 3-Oxododecanoyl-CoA <=> Decanoyl-CoA + Acetyl-CoA. Decanoyl-CoA + Acetyl-CoA <=> CoA + 3-Oxododecanoyl-CoA (R04742, EC 2.3.1.16). Catalysed by acetyl-CoA acyltransferase 1: 115742470, 115743399.
13. Decanoyl-CoA => trans-Dec-2-enoyl-CoA. Decanoyl-CoA + FAD <=> trans-Dec-2-enoyl-CoA + FADH2 (R04754, EC 1.3.3.6, 1.3.8.7). Catalysed by acyl-CoA oxidase: 115727278, 115738894, 115745769, 115754476; acyl-CoA dehydrogenase: 115755884.
14. trans-Dec-2-enoyl-CoA <=> (S)-Hydroxydecanoyl-CoA. (S)-Hydroxydecanoyl-CoA <=> trans-Dec-2-enoyl-CoA + H2O (R04744, EC 4.2.1.17). Catalysed by enoyl-CoA hydratase: 115739273; enoyl-CoA hydratase/3-hydroxyacyl-CoA dehydrogenase: 115727789, 115740609, 115751746.
15. (S)-Hydroxydecanoyl-CoA <=> 3-Oxodecanoyl-CoA. (S)-Hydroxydecanoyl-CoA + NAD+ <=> 3-Oxodecanoyl-CoA + NADH + H+ (R04743, EC 1.1.1.211, 1.1.1.35). Catalysed by enoyl-CoA hydratase/3-hydroxyacyl-CoA dehydrogenase: 115727789, 115740609, 115751746.
16. 3-Oxodecanoyl-CoA <=> Octanoyl-CoA + Acetyl-CoA. Octanoyl-CoA + Acetyl-CoA <=> CoA + 3-Oxodecanoyl-CoA (R03778, EC 2.3.1.16). Catalysed by acetyl-CoA acyltransferase 1: 115742470, 115743399.
17. Octanoyl-CoA => trans-Oct-2-enoyl-CoA. Octanoyl-CoA + FAD <=> trans-Oct-2-enoyl-CoA + FADH2 (R03777, EC 1.3.3.6, 1.3.8.7). Catalysed by acyl-CoA oxidase: 115727278, 115738894, 115745769, 115754476; acyl-CoA dehydrogenase: 115755884.
18. trans-Oct-2-enoyl-CoA <=> (S)-3-Hydroxyoctanoyl-CoA. (S)-3-Hydroxyoctanoyl-CoA <=> trans-Oct-2-enoyl-CoA + H2O (R04746, EC 4.2.1.17). Catalysed by enoyl-CoA hydratase: 115739273; enoyl-CoA hydratase/3-hydroxyacyl-CoA dehydrogenase: 115727789, 115740609, 115751746.
19. (S)-3-Hydroxyoctanoyl-CoA <=> 3-Oxooctanoyl-CoA. (S)-3-Hydroxyoctanoyl-CoA + NAD+ <=> 3-Oxooctanoyl-CoA + NADH + H+ (R04745, EC 1.1.1.211, 1.1.1.35). Catalysed by enoyl-CoA hydratase/3-hydroxyacyl-CoA dehydrogenase: 115727789, 115740609, 115751746.
20. 3-Oxooctanoyl-CoA <=> Hexanoyl-CoA + Acetyl-CoA. Hexanoyl-CoA + Acetyl-CoA <=> CoA + 3-Oxooctanoyl-CoA (R04747, EC 2.3.1.16). Catalysed by acetyl-CoA acyltransferase 1: 115742470, 115743399.
21. Hexanoyl-CoA => trans-Hex-2-enoyl-CoA. Hexanoyl-CoA + FAD <=> trans-Hex-2-enoyl-CoA + FADH2 (R04751, EC 1.3.3.6, 1.3.8.7). Catalysed by acyl-CoA oxidase: 115727278, 115738894, 115745769, 115754476; acyl-CoA dehydrogenase: 115755884.
22. trans-Hex-2-enoyl-CoA <=> (S)-Hydroxyhexanoyl-CoA. (S)-Hydroxyhexanoyl-CoA <=> trans-Hex-2-enoyl-CoA + H2O (R04749, EC 4.2.1.17). Catalysed by enoyl-CoA hydratase: 115739273; enoyl-CoA hydratase/3-hydroxyacyl-CoA dehydrogenase: 115727789, 115740609, 115751746.
23. (S)-Hydroxyhexanoyl-CoA <=> 3-Oxohexanoyl-CoA. (S)-Hydroxyhexanoyl-CoA + NAD+ <=> 3-Oxohexanoyl-CoA + NADH + H+ (R04748, EC 1.1.1.211, 1.1.1.35). Catalysed by enoyl-CoA hydratase/3-hydroxyacyl-CoA dehydrogenase: 115727789, 115740609, 115751746.
24. 3-Oxohexanoyl-CoA <=> Butanoyl-CoA + Acetyl-CoA. Acetyl-CoA + Butanoyl-CoA <=> CoA + 3-Oxohexanoyl-CoA (R01177, EC 2.3.1.16, 2.3.1.9). Catalysed by acetyl-CoA C-acetyltransferase: 115742967, 115754570; acetyl-CoA acyltransferase 1: 115742470, 115743399.
25. Butanoyl-CoA <=> Crotonoyl-CoA. Butanoyl-CoA + FAD <=> FADH2 + Crotonoyl-CoA (R01175, EC 1.3.3.6, 1.3.8.7). Catalysed by acyl-CoA oxidase: 115727278, 115738894, 115745769, 115754476; acyl-CoA dehydrogenase: 115755884.
26. Crotonoyl-CoA <=> (S)-3-Hydroxybutanoyl-CoA. (S)-3-Hydroxybutanoyl-CoA <=> Crotonoyl-CoA + H2O (R03026, EC 4.2.1.17). Catalysed by enoyl-CoA hydratase: 115739273; enoyl-CoA hydratase/3-hydroxyacyl-CoA dehydrogenase: 115727789, 115740609, 115751746.
27. (S)-3-Hydroxybutanoyl-CoA <=> Acetoacetyl-CoA. (S)-3-Hydroxybutanoyl-CoA + NAD+ <=> Acetoacetyl-CoA + NADH + H+ (R01975, EC 1.1.1.35). Catalysed by enoyl-CoA hydratase/3-hydroxyacyl-CoA dehydrogenase: 115727789, 115740609, 115751746.
28. Acetoacetyl-CoA <=> Acetyl-CoA. 2 Acetyl-CoA <=> CoA + Acetoacetyl-CoA (R00238, EC 2.3.1.16, 2.3.1.9). Catalysed by acetyl-CoA C-acetyltransferase: 115742967, 115754570; acetyl-CoA acyltransferase 1: 115742470, 115743399.

[Reaction sequence 3 (genes listed for only part of it)]
1. Acetyl-CoA => Malonyl-CoA. ATP + Acetyl-CoA + HCO3- <=> ADP + Orthophosphate + Malonyl-CoA (R00742, EC 6.4.1.2). Catalysed by acetyl-CoA carboxylase, biotin carboxylase subunit: 115753841; acetyl-CoA carboxylase carboxyl transferase subunit alpha: 115745718, 125312442; acetyl-CoA carboxylase biotin carboxyl carrier protein: 115743709, 115748419, 115752880; acetyl-CoA carboxylase / biotin carboxylase 1: 115748892.
2. Malonyl-CoA => Malonyl-[acyl-carrier protein]. Malonyl-CoA + Acyl-carrier protein <=> CoA + Malonyl-[acyl-carrier protein] (R01626, EC 2.3.1.39). Catalysed by [acyl-carrier-protein] S-malonyltransferase: 115736520.
3. From the substrate of step 1: Acetyl-CoA => Acetyl-[acyl-carrier protein]. Reaction R01624. No gene is listed for this step.
4. Acetyl-[acyl-carrier protein] + Malonyl-[acyl-carrier protein] => Acetoacetyl-[acp]. Reaction R04355 (115740851, 115740951, 115746735, 115750864, 115755984, 125316619), as in step 1 of reaction sequence 1.
* Alternative to steps 3-4: Acetyl-CoA + Malonyl-[acyl-carrier protein] => Acetoacetyl-[acp]. Acetyl-CoA + Malonyl-[acyl-carrier protein] <=> Acetoacetyl-[acp] + CoA + CO2 (R10707, EC 2.3.1.180). Catalysed by 3-oxoacyl-[acyl-carrier-protein] synthase III: 115746489, 115751155.

[Reaction sequence 4 (genes listed for only part of it)]
1. (6Z,9Z,12Z,15Z,18Z,21Z)-Tetracosahexaenoyl-CoA => (2E,6Z,9Z,12Z,15Z,18Z,21Z)-Tetracosaheptaenoyl-CoA. (6Z,9Z,12Z,15Z,18Z,21Z)-Tetracosahexaenoyl-CoA + Oxygen <=> (2E,6Z,9Z,12Z,15Z,18Z,21Z)-Tetracosaheptaenoyl-CoA + Hydrogen peroxide (R07934, EC 1.3.3.6). Catalysed by acyl-CoA oxidase: 115727278, 115738894, 115745769, 115754476.
2. (2E,6Z,9Z,12Z,15Z,18Z,21Z)-Tetracosaheptaenoyl-CoA => (3R,6Z,9Z,12Z,15Z,18Z,21Z)-3-Hydroxytetracosahexaenoyl-CoA. Reaction R07935. No gene is listed for this step.
3. (3R,6Z,9Z,12Z,15Z,18Z,21Z)-3-Hydroxytetracosahexaenoyl-CoA => (6Z,9Z,12Z,15Z,18Z,21Z)-3-Oxotetracosahexaenoyl-CoA. Reaction R07936. No gene is listed for this step.
4. (6Z,9Z,12Z,15Z,18Z,21Z)-3-Oxotetracosahexaenoyl-CoA => (4Z,7Z,10Z,13Z,16Z,19Z)-Docosahexaenoyl-CoA. (4Z,7Z,10Z,13Z,16Z,19Z)-Docosahexaenoyl-CoA + Acetyl-CoA <=> CoA + (6Z,9Z,12Z,15Z,18Z,21Z)-3-Oxotetracosahexaenoyl-CoA (R07937, EC 2.3.1.16). Catalysed by acetyl-CoA acyltransferase 1: 115742470, 115743399.
5. New starting compound: (6Z,9Z,12Z,15Z,18Z)-Tetracosapentaenoyl-CoA => (2E,6Z,9Z,12Z,15Z,18Z)-Tetracosahexaenoyl-CoA. (6Z,9Z,12Z,15Z,18Z)-Tetracosapentaenoyl-CoA + Oxygen <=> (2E,6Z,9Z,12Z,15Z,18Z)-Tetracosahexaenoyl-CoA + Hydrogen peroxide (R07950, EC 1.3.3.6). Catalysed by acyl-CoA oxidase: 115727278, 115738894, 115745769, 115754476.
6. (2E,6Z,9Z,12Z,15Z,18Z)-Tetracosahexaenoyl-CoA => (3R,6Z,9Z,12Z,15Z,18Z)-3-Hydroxytetracosapentaenoyl-CoA. Reaction R07951. No gene is listed for this step.
7. (3R,6Z,9Z,12Z,15Z,18Z)-3-Hydroxytetracosapentaenoyl-CoA => (6Z,9Z,12Z,15Z,18Z)-3-Oxotetracosapentaenoyl-CoA. Reaction R07952. No gene is listed for this step.
8. (6Z,9Z,12Z,15Z,18Z)-3-Oxotetracosapentaenoyl-CoA => (4Z,7Z,10Z,13Z,16Z)-Docosapentaenoyl-CoA. (4Z,7Z,10Z,13Z,16Z)-Docosapentaenoyl-CoA + Acetyl-CoA <=> CoA + (6Z,9Z,12Z,15Z,18Z)-3-Oxotetracosapentaenoyl-CoA (R07953, EC 2.3.1.16). Catalysed by acetyl-CoA acyltransferase 1: 115742470, 115743399.

[Further reactions]
* trans-Hex-2-enoyl-CoA => Hexanoyl-CoA. trans-Hex-2-enoyl-CoA + NADPH + H+ <=> Hexanoyl-CoA + NADP+ (R06985, EC 1.3.1.38). Catalysed by mitochondrial enoyl-[acyl-carrier protein] reductase / trans-2-enoyl-CoA reductase: 115752189.
* trans-Oct-2-enoyl-CoA => Octanoyl-CoA. Octanoyl-CoA + NADP+ <=> trans-Oct-2-enoyl-CoA + NADPH + H+ (R03776, EC 1.3.1.38). Catalysed by mitochondrial enoyl-[acyl-carrier protein] reductase / trans-2-enoyl-CoA reductase: 115752189.
* trans-Dec-2-enoyl-CoA => Decanoyl-CoA. Decanoyl-CoA + NADP+ <=> trans-Dec-2-enoyl-CoA + NADPH + H+ (R04753, EC 1.3.1.38). Catalysed by mitochondrial enoyl-[acyl-carrier protein] reductase / trans-2-enoyl-CoA reductase: 115752189.
* 2-trans-Dodecenoyl-CoA => Lauroyl-CoA. Lauroyl-CoA + NADP+ <=> 2-trans-Dodecenoyl-CoA + NADPH + H+ (R03856, EC 1.3.1.38). Catalysed by mitochondrial enoyl-[acyl-carrier protein] reductase / trans-2-enoyl-CoA reductase: 115752189.
* trans-Tetradec-2-enoyl-CoA => Tetradecanoyl-CoA. Tetradecanoyl-CoA + NADP+ <=> trans-Tetradec-2-enoyl-CoA + NADPH + H+ (R03989, EC 1.3.1.38). Catalysed by mitochondrial enoyl-[acyl-carrier protein] reductase / trans-2-enoyl-CoA reductase: 115752189.
* trans-Hexadec-2-enoyl-CoA => Palmitoyl-CoA. Palmitoyl-CoA + NADP+ <=> trans-Hexadec-2-enoyl-CoA + NADPH + H+ (R01278, EC 1.3.1.38). Catalysed by mitochondrial enoyl-[acyl-carrier protein] reductase / trans-2-enoyl-CoA reductase: 115752189.
* Hexadecanoic acid => Palmitoyl-CoA. ATP + Hexadecanoic acid + CoA <=> AMP + Palmitoyl-CoA + Diphosphate (R01280, EC 6.2.1.3). Catalysed by long-chain-fatty-acid---CoA ligase: 115737211, 115740898, 115751443, 115752534, 115753647, 115754540, 115757225.
* Hexadecanoyl-[acp] => Hexadecanoic acid. Hexadecanoyl-[acp] + H2O <=> Acyl-carrier protein + Hexadecanoic acid (R01706, EC 3.1.2.14). Catalysed by fatty acyl-ACP thioesterase B: 115741389, 115754930, 115756983.
* Hexadecanoyl-[acp] => 3-Oxostearoyl-[acp]. Hexadecanoyl-[acp] + Malonyl-[acyl-carrier protein] <=> 3-Oxostearoyl-[acp] + Acyl-carrier protein + CO2 (R07762, EC 2.3.1.179). Catalysed by 3-oxoacyl-[acyl-carrier-protein] synthase II: 115740851, 115740951, 115746735, 115750864, 115755984, 125316619.
* 3-Oxostearoyl-[acp] => (3R)-3-Hydroxyoctadecanoyl-[acyl-carrier protein]. 3-Oxostearoyl-[acp] + NADPH + H+ <=> (3R)-3-Hydroxyoctadecanoyl-[acyl-carrier protein] + NADP+ (R07763, EC 1.1.1.100). Catalysed by 3-oxoacyl-[acyl-carrier protein] reductase: 115730497, 115737643, 115737644, 115738964, 115749348.
* (3R)-3-Hydroxyoctadecanoyl-[acyl-carrier protein] => (2E)-Octadecenoyl-[acp]. (3R)-3-Hydroxyoctadecanoyl-[acyl-carrier protein] <=> (2E)-Octadecenoyl-[acp] + H2O (R07764, EC 2.3.1.-, 4.2.1.-). Catalysed by 3-hydroxyacyl-[acyl-carrier-protein] dehydratase: 115747285.
* (2E)-Octadecenoyl-[acp] => Octadecanoyl-[acyl-carrier protein]. (2E)-Octadecenoyl-[acp] + NADH + H+ <=> Octadecanoyl-[acyl-carrier protein] + NAD+ (R07765, EC 1.3.1.9). Catalysed by enoyl-[acyl-carrier protein] reductase I: 115728287, 115731058.
* Links Octadecanoyl-[acyl-carrier protein] and Oleoyl-[acyl-carrier protein]. Octadecanoyl-[acyl-carrier protein] + 2 Reduced ferredoxin + Oxygen + 2 H+ <=> Oleoyl-[acyl-carrier protein] + 2 Oxidized ferredoxin + 2 H2O (R03370, EC 1.14.19.2). Catalysed by acyl-[acyl-carrier protein] desaturase: 115736911, 115736969, 115739037, 115745223, 115756720.
* Palmitoyl-CoA => Hexadecanoic acid. Palmitoyl-CoA + H2O <=> CoA + Hexadecanoic acid (R01274, EC 3.1.2.22). Catalysed by palmitoyl-protein thioesterase: 115727289, 115728582, 125316731.
* 3-Oxostearoyl-CoA => 3-Hydroxyoctadecanoyl-CoA. 3-Oxostearoyl-CoA + NADPH + H+ <=> 3-Hydroxyoctadecanoyl-CoA + NADP+ (R07759, EC 1.1.1.330). Catalysed by 17beta-estradiol 17-dehydrogenase / very-long-chain 3-oxoacyl-CoA reductase: 115738819, 115738820, 115739024, 115739025, 115749317.
* 3-Hydroxyoctadecanoyl-CoA => (2E)-Octadecenoyl-CoA. 3-Hydroxyoctadecanoyl-CoA <=> (2E)-Octadecenoyl-CoA + H2O (R07760, EC 4.2.1.134). Catalysed by very-long-chain (3R)-3-hydroxyacyl-CoA dehydratase: 115734791, 115745929.
* (2E)-Octadecenoyl-CoA => Stearoyl-CoA. (2E)-Octadecenoyl-CoA + NADPH + H+ <=> Stearoyl-CoA + NADP+ (R07761, EC 1.3.1.93). Catalysed by very-long-chain enoyl-CoA reductase: 115726730.
* Links Oleoyl-CoA and Linoleoyl-CoA. Oleoyl-CoA + 2 Ferrocytochrome b5 + Oxygen + 2 H+ <=> Linoleoyl-CoA + 2 Ferricytochrome b5 + 2 H2O (R11043, EC 1.14.19.6). Catalysed by omega-6 fatty acid desaturase / acyl-lipid omega-6 desaturase (Delta-12 desaturase): 115731216, 115738168, 115753256.
* Malonate => Malonyl-CoA. ATP + Malonate + CoA <=> AMP + Diphosphate + Malonyl-CoA (R12300, EC 6.2.1.76, 6.2.1.-). Catalysed by malonyl-CoA/methylmalonyl-CoA synthetase: 115738123.

The pathway described above: Fatty acid metabolism - Rhodamnia argentea (silver malletwood)
KEGG pathway rarg01212
Class: Pathway map

[Modules complete in this genome]
* beta-Oxidation, acyl-CoA synthesis (M00086)
* Fatty acid elongation in endoplasmic reticulum (M00415)
* Fatty acid biosynthesis, initiation (M00082)
* Fatty acid biosynthesis, elongation (M00083)
* beta-Oxidation (M00087)
